Phosphonate and phosphinate metabolism in Lactiplantibacillus plantarum
Subsystem of Lactobacillus plantarum strain P62 (Tjmoutinho/Lactobacillus), a genome-scale metabolic model of Lactiplantibacillus plantarum. It holds 3 reactions and 3 genes.
The model file names no subsystems; reactions are grouped by the subsystem or pathway that their identifiers have in BiGG, VMH, KEGG or MetaCyc, so a group may be only a fragment of its pathway.

1. CTP:ethanolamine-phosphate cytidylyltransferase (rxn02961_c), EC 2.7.7.14
   CTP + Ciliatine ⇌ PPi + H+ + CMPciliatine  (cytosol)
   Genes: 1590_._331_._peg_._545

2. (2-Aminoethyl)phosphonate:pyruvate aminotransferase (rxn02900_c), EC 2.6.1.37
   Pyruvate + Ciliatine ⇌ L-Alanine + Phosphonoacetaldehyde  (cytosol)
   Genes: 1590_._331_._peg_._1942

3. 2-Phosphonoacetaldehyde phosphonohydrolase (rxn00537_c), EC 3.11.1.1
   H2O + Phosphonoacetaldehyde → Phosphate + H+ + Acetaldehyde  (cytosol)
   Genes: 1590_._331_._peg_._1941

Genes: 1590_._331_._peg_._545, 1590_._331_._peg_._1941, 1590_._331_._peg_._1942